One subsystem of KBase model GCF_001042695.1, a genome-scale metabolic model of Scardovia inopinata JCM 12537: 7 reactions and 9 genes.
The model file names no subsystems; reactions are grouped by the subsystem or pathway that their identifiers have in BiGG, VMH, KEGG or MetaCyc, so a group may be only a fragment of its pathway.

1. Lactose galactohydrolase, EC 3.2.1.108, 3.2.1.23
   H2O + LACT <-> D-Glucose + Galactose  (cytosol)
   Genes: SCIP_RS07470 and SCIP_RS05420 and SCIP_RS01315 and SCIP_RS05715 and SCIP_RS04605 and SCIP_RS06110

2. Maltodextrin glucosidase (maltopentaose)
   H2O + Maltopentaose <-> D-Glucose + Maltotetraose  (cytosol)
   Genes: SCIP_RS07325 and SCIP_RS00290

3. Maltodextrin glucosidase (maltohexaose)
   H2O + Maltohexaose <-> D-Glucose + Maltopentaose  (cytosol)
   Genes: SCIP_RS07325 and SCIP_RS00290

4. Maltodextrin glucosidase (maltotetraose)
   H2O + Maltotetraose <-> D-Glucose + Amylotriose  (cytosol)
   Genes: SCIP_RS07325 and SCIP_RS00290

5. Maltodextrin glucosidase (maltoheptaose)
   H2O + Maltoheptaose <-> D-Glucose + Maltohexaose  (cytosol)
   Genes: SCIP_RS07325 and SCIP_RS00290

6. Amylomaltase (maltohexaose), EC 2.4.1.25
   Maltose + Maltohexaose <-> D-Glucose + Maltoheptaose  (cytosol)
   Genes: SCIP_RS00930

7. UDP-N-acetyl-D-glucosamine pyrophosphohydrolase (periplasm), EC 3.6.1.45
   2 H+ + UMP + N-Acetyl-D-glucosamine1-phosphate -> H2O + UDP-N-acetylglucosamine  (cytosol)

Subsystem: Alternate Carbon Metabolism